One subsystem of GCF_964248735.1 (pascalaldo/bigg_models_data), a genome-scale metabolic model of an organism or community that the file does not name: 27 reactions and 6 genes.
The model file names no subsystems; reactions are grouped by the subsystem or pathway that their identifiers have in BiGG, VMH, KEGG or MetaCyc, so a group may be only a fragment of its pathway.

1. Aminopeptidase
   Gly asn L + H2O <-> L-Asparagine + Glycine  (cytosol)
   Genes: CLOINNGCF_964248735_15010

2. Aminopeptidase
   Gly asp L + H2O <-> L-Aspartate + Glycine  (cytosol)
   Genes: CLOINNGCF_964248735_15010

3. Aminopeptidase
   Ala L asp L + H2O <-> L-Alanine + L-Aspartate  (cytosol)
   Genes: CLOINNGCF_964248735_15010

4. L-alanine dehydrogenase, EC 1.4.1.1
   L-Alanine + H2O + NAD+ -> H+ + NADH + Ammonium + Pyruvate  (cytosol)
   Genes: CLOINNGCF_964248735_09035

5. Aminopeptidase
   Ala-Gln + H2O <-> L-Alanine + L-Glutamine  (cytosol)
   Genes: CLOINNGCF_964248735_15010

6. Aminopeptidase
   H2O + H+ + Met L ala L C8H16N2O3S <-> L-Alanine + L-Methionine  (cytosol)
   Genes: CLOINNGCF_964248735_15010

7. Aminopeptidase
   Ala-L-Thr-L + H2O <-> L-Alanine + L-Threonine  (cytosol)
   Genes: CLOINNGCF_964248735_15010

8. Aminopeptidase
   L-alanylglycine + H2O <-> L-Alanine + Glycine  (cytosol)
   Genes: CLOINNGCF_964248735_15010

9. Aminopeptidase
   Ala L glu L + H2O <-> L-Alanine + L-Glutamate  (cytosol)
   Genes: CLOINNGCF_964248735_15010

10. Aminopeptidase
   Ala-Leu + H2O <-> L-Alanine + L-Leucine  (cytosol)
   Genes: CLOINNGCF_964248735_15010

11. Aminopeptidase
   Ala-His + H2O <-> L-Alanine + L-Histidine  (cytosol)
   Genes: CLOINNGCF_964248735_15010

12. Gly-Leu aminopeptidase
   Gly-Leu + H2O <-> Glycine + L-Leucine + H+  (cytosol)
   Genes: CLOINNGCF_964248735_15010

13. Aminopeptidase
   Gly-Gln + H2O <-> L-Glutamine + Glycine  (cytosol)
   Genes: CLOINNGCF_964248735_15010

14. Carbamoyl-phosphate synthase (glutamine-hydrolysing)
   2 ATP + L-Glutamine + H2O + Bicarbonate -> 2 ADP + Carbamoyl phosphate + L-Glutamate + 2 H+ + Phosphate  (cytosol)
   Genes: CLOINNGCF_964248735_13175 and CLOINNGCF_964248735_13210

15. Aminopeptidase
   Gly glu L + H2O <-> L-Glutamate + Glycine  (cytosol)
   Genes: CLOINNGCF_964248735_15010

16. Ornithine transacetylase, EC 2.3.1.35
   N2-Acetyl-L-ornithine + L-Glutamate <-> N-Acetyl-L-glutamate + Ornithine  (cytosol)
   Genes: CLOINNGCF_964248735_16495

17. Aminopeptidase
   Gly-Met + H2O <-> Glycine + L-Methionine  (cytosol)
   Genes: CLOINNGCF_964248735_15010

18. Gly-Cys aminopeptidase
   Gly-Cys + H2O <-> L-Cysteine + Glycine + H+  (cytosol)
   Genes: CLOINNGCF_964248735_15010

19. Gly-Phe aminopeptidase
   Gly-Phe + H2O <-> Glycine + L-Phenylalanine + H+  (cytosol)
   Genes: CLOINNGCF_964248735_15010

20. Gly-Try aminopeptidase
   Gly-Tyr + H2O <-> Glycine + L-Tyrosine + H+  (cytosol)
   Genes: CLOINNGCF_964248735_15010

21. Phospho-threonine phosphatase
   H2O + L-Threonine O-3-phosphate <-> Phosphate + L-Threonine  (cytosol)
   Genes: CLOINNGCF_964248735_08660

22. L-Aspartate 2-oxoglutarate aminotransferase
   L-Arogenate + Oxaloacetate <-> L-Aspartate + Prephenate + H+  (cytosol)

23. Aminopeptidase
   Gly pro L C7H12N2O3 + H2O -> Glycine + H+ + L-Proline  (cytosol)
   Genes: CLOINNGCF_964248735_15010

24. Aminopeptidase
   H2O + Proline-histidine-glutamine tripeptide -> L-Glutamate + L-Histidine + L-Proline  (cytosol)
   Genes: CLOINNGCF_964248735_15010

25. Aminopeptidase
   H2O + Lysine-glutamine-glycine tripeptide -> L-Glutamate + Glycine + L-Lysine  (cytosol)
   Genes: CLOINNGCF_964248735_15010

26. Aminopeptidase
   Glycine-glycine-glutamine tripeptide + H2O -> L-Glutamine + 2 Glycine  (cytosol)
   Genes: CLOINNGCF_964248735_15010

27. Aminopeptidase
   H2O + Serine-glutamine-glycine tripeptide -> L-Glutamate + Glycine + L-Serine  (cytosol)
   Genes: CLOINNGCF_964248735_15010

Subsystem: Amino Acid Metabolism